Cardiolipin Biosynthesis CL(a-15:0/i-19:0/21:0/i-24:0) (PW488571)

Organism: Homo sapiens
Category: Metabolic

Description:
Cardiolipin (CL) is an important component of the inner mitochondrial membrane where it constitutes about 20% of the total lipid composition. It is essential for the optimal function of numerous enzymes that are involved in mitochondrial energy metabolism (Wikipedia). Cardiolipin biosynthesis occurs mainly in the mitochondria, but there also exists an alternative synthesis route for CDP-diacylglycerol that takes place in the endoplasmic reticulum. This second route may supplement this pathway. All membrane-localized enzymes are coloured dark green in the image. First, dihydroxyacetone phosphate (or glycerone phosphate) from glycolysis is used by the cytosolic enzyme glycerol-3-phosphate dehydrogenase [NAD(+)] to synthesize sn-glycerol 3-phosphate. Second, the mitochondrial outer membrane enzyme glycerol-3-phosphate acyltransferase esterifies an acyl-group to the sn-1 position of sn-glycerol 3-phosphate to form 1-acyl-sn-glycerol 3-phosphate (lysophosphatidic acid or LPA). Third, the enzyme 1-acyl-sn-glycerol-3-phosphate acyltransferase converts LPA into phosphatidic acid (PA or 1,2-diacyl-sn-glycerol 3-phosphate) by esterifying an acyl-group to the sn-2 position of the glycerol backbone. PA is then transferred to the inner mitochondrial membrane to continue cardiolipin synthesis. Fourth, magnesium-dependent phosphatidate cytidylyltransferase catalyzes the conversion of PA into CDP-diacylglycerol. Fifth, CDP-diacylglycerol--glycerol-3-phosphate 3-phosphatidyltransferase synthesizes phosphatidylglycerophosphate (PGP). Sixth, phosphatidylglycerophosphatase and protein-tyrosine phosphatase dephosphorylates PGP to form phosphatidylglycerol (PG). Last, cardiolipin synthase catalyzes the synthesis of cardiolipin by transferring a phosphatidyl group from a second CDP-diacylglycerol to PG. It requires a divalent metal cation cofactor.

Proteins:
Glycerol-3-phosphate dehydrogenase [NAD(+)], cytoplasmic (GPD1, P21695); 1-Acyl-sn-glycerol-3-phosphate acyltransferase epsilon (AGPAT5, Q9NUQ2); Phosphatidate cytidylyltransferase 2 (CDS2, O95674); CDP-diacylglycerol--glycerol-3-phosphate 3-phosphatidyltransferase, mitochondrial (PGS1, Q32NB8); Phosphatidylglycerophosphatase and protein-tyrosine phosphatase 1 (PTPMT1, Q8WUK0); Cardiolipin synthase (CRLS1, Q9UJA2); Glycerol-3-phosphate acyltransferase

Genes in the diagram:
GPAM

Metabolites:
Anteisopentadecanoyl-CoA; CDP-DG(a-15:0/i-19:0); Coenzyme A; Cytidine monophosphate; Cytidine triphosphate; Dihydroxyacetone phosphate; Glycerol 3-phosphate; Hydrogen Ion; Isononadecanoyl-CoA; NAD; NADH; PG(16:0/16:0); Phosphate; Pyrophosphate; Water

Reactions among these elements:
1. Dihydroxyacetone phosphate + NADH => Glycerol 3-phosphate + NAD; catalyst: Glycerol-3-phosphate dehydrogenase [NAD(+)], cytoplasmic (GPD1)

References:
PMID 16678169, PMID 21173190, PMID 22409430, PMID 16460752